Lreu_LR14 (Lactobacillus_reuteri_MM41A_GEM): Tyrosine, Tryptophan, and Phenylalanine Metabolism
Organism: Limosilactobacillus reuteri
16 reactions and 24 genes.
The model file names no subsystems; reactions are grouped by the subsystem or pathway that their identifiers have in BiGG, VMH, KEGG or MetaCyc, so a group may be only a fragment of its pathway.

- D-Erythrose 4-phosphate + H2O + Phosphoenolpyruvate -> 2-Dehydro-3-deoxy-D-arabino-heptonate 7-phosphate + Phosphate in the cytosol. 3-deoxy-D-arabino-heptulosonate 7-phosphate synthetase (EC 2.5.1.54), encoded by LLMG_RS00665_missing or LLMG_RS06200_missing.
- 2-Dehydro-3-deoxy-D-arabino-heptonate 7-phosphate -> 3-Dehydroquinate + Phosphate in the cytosol. 3-dehydroquinate synthase (EC 4.2.3.4), encoded by LLMG_RS09700_missing.
- 3-Dehydroquinate <-> 3-Dehydroshikimate + H2O in the cytosol. 3-dehydroquinate dehydratase, irreversible (EC 4.2.1.10), encoded by LLMG_RS04035_missing.
- 3-Dehydroshikimate + H+ + NADPH <-> NADP+ + Shikimate in the cytosol. Shikimate dehydrogenase (EC 1.1.1.25, 1.1.1.282), encoded by LLMG_RS09705_missing.
- ATP + Shikimate -> ADP + H+ + Shikimate 5-phosphate in the cytosol. Shikimate kinase (EC 2.7.1.71), encoded by LLMG_RS09635_missing.
- Phosphoenolpyruvate + Shikimate 5-phosphate <-> 5-O-(1-Carboxyvinyl)-3-phosphoshikimate + Phosphate in the cytosol. 3-phosphoshikimate 1-carboxyvinyltransferase (EC 2.5.1.19), encoded by LLMG_RS09640_missing.
- 5-O-(1-Carboxyvinyl)-3-phosphoshikimate -> Chorismate + Phosphate in the cytosol. Chorismate synthase (EC 4.2.3.5), encoded by LLMG_RS09680_missing.
- Chorismate + L-Glutamine -> Anthranilate + L-Glutamate + H+ + Pyruvate in the cytosol. Anthranilate synthase (EC 4.1.3.27), encoded by LLMG_RS05235_missing and LLMG_RS05240_missing.
- Anthranilate + 5-Phospho-alpha-D-ribose 1-diphosphate -> Diphosphate + N-(5-Phospho-D-ribosyl)anthranilate in the cytosol. Anthranilate phosphoribosyltransferase (EC 2.4.2.18), encoded by LLMG_RS05245_missing.
- N-(5-Phospho-D-ribosyl)anthranilate <-> 1-(2-Carboxyphenylamino)-1-deoxy-D-ribulose 5-phosphate in the cytosol. Phosphoribosylanthranilate isomerase (irreversible) (EC 5.3.1.24), encoded by LLMG_RS05270_missing.
- 1-(2-Carboxyphenylamino)-1-deoxy-D-ribulose 5-phosphate + H+ -> C'-(3-Indolyl)-glycerol 3-phosphate + CO2 + H2O in the cytosol. Indole-3-glycerol-phosphate synthase (EC 4.1.1.48), encoded by LLMG_RS05265_missing.
- C'-(3-Indolyl)-glycerol 3-phosphate + L-Serine -> Glyceraldehyde 3-phosphate + H2O + L-Tryptophan in the cytosol. Tryptophan synthase (indoleglycerol phosphate) (EC 4.2.1.20), encoded by LLMG_RS05280_missing and LLMG_RS05285_missing.
- 2-Oxoglutarate + L-Phenylalanine <-> L-Glutamate + Phenylpyruvate in the cytosol. Phenylalanine transaminase (EC 2.6.1.1, 2.6.1.42, 2.6.1.5, 2.6.1.57, 2.6.1.58, 2.6.1.9), encoded by ((LLMG_RS06585_missing or (DKZ31_09680 or LLMG_RS10105_missing)) or (DKZ31_09975 or lp_2684_missing or lp_1739_missing)) or DKZ31_04655.
- 2-Oxoglutarate + L-Tyrosine <-> 3-(4-Hydroxyphenyl)pyruvate + L-Glutamate in the cytosol. Tyrosine transaminase (EC 2.6.1.1, 2.6.1.5, 2.6.1.57, 2.6.1.9), encoded by ((LLMG_RS06585_missing or (DKZ31_09680 or LLMG_RS10105_missing)) or (DKZ31_09975 or lp_2684_missing or lp_1739_missing)) or DKZ31_04655.
- Chorismate -> Prephenate in the cytosol. Chorismate mutase (EC 5.4.99.5), encoded by LLMG_RS12465_missing.
- NAD+ + Prephenate -> 3-(4-Hydroxyphenyl)pyruvate + CO2 + NADH in the cytosol. Prephenate dehydrogenase (EC 1.3.1.12), encoded by LLMG_RS09645_missing.